bigg_iIT341-sbml3 (dengxiao01/model_contorl): Phenylalanine, tyrosine and tryptophan biosynthesis
Organism: Helicobacter pylori 26695
5 reactions and 6 genes.
The model file names no subsystems; reactions are grouped by the subsystem or pathway that their identifiers have in BiGG, VMH, KEGG or MetaCyc, so a group may be only a fragment of its pathway.

1. mnxr103156c3, EC 5.3.1.24
   N-(5-phospho-beta-D-ribosyl)anthranilate -> 1-(2-carboxyphenylamino)-1-deoxy-D-ribulose 5-phosphate  (cytoplasm)
   Genes: trpC;HP_1279

2. mnxr103226c3, EC 2.5.1.19
   3-phosphoshikimate + phosphoenolpyruvate <-> 5-O-(1-carboxyvinyl)-3-phosphoshikimate + phosphate  (cytoplasm)
   Genes: aroA;HP_0401

3. mnxr146413c3, EC 4.2.1.20
   2 H(+) + (1S,2R)-1-C-(indol-3-yl)glycerol 3-phosphate + L-serine -> glyceraldehyde 3-phosphate + L-tryptophan + H2O  (cytoplasm)
   Genes: trpA;HP_1277 and trpB;HP_1278

4. mnxr151535c3, EC 4.1.2.8, 4.2.1.20
   2 H(+) + (1S,2R)-1-C-(indol-3-yl)glycerol 3-phosphate -> indole + glyceraldehyde 3-phosphate  (cytoplasm)
   Genes: trpA;HP_1277 and trpB;HP_1278

5. mnxr152986c3, EC 4.1.3.27
   chorismate + NH4(+) -> anthranilate + H(+) + pyruvate + H2O  (cytoplasm)
   Genes: trpE;HP_1282 and trpG;HP_1281